One subsystem of Path2Models BMID000000142637, a genome-scale metabolic model of Streptomyces sp. PAMC26508: 3 reactions and 2 genes.
The model assigns no subsystems; reactions are grouped by the KEGG pathway of their KEGG reaction, so a group may be only a fragment of its pathway. Arrows are two-way because the pipeline did not curate directions.

1. R07896, EC 1.3.3.6
   FADH2 + OPC4-trans-2-enoyl-CoA <-> OPC4-CoA + FAD  (intracellular)
   Genes: F750_0645 or F750_0933
   KEGG R07896

2. R07892, EC 1.3.3.6
   FADH2 + OPC6-trans-2-enoyl-CoA <-> OPC6-CoA + FAD  (intracellular)
   Genes: F750_0645 or F750_0933
   KEGG R07892

3. R07888, EC 1.3.3.6
   FADH2 + OPC8-trans-2-enoyl-CoA <-> OPC8-CoA + FAD  (intracellular)
   Genes: F750_0645 or F750_0933
   KEGG R07888

Genes: F750_0645, F750_0933

Subsystem: alpha-Linolenic acid metabolism